One subsystem of model_modified (SysBioChalmers/EnzymeConstrained_humanModels), a genome-scale metabolic model of Homo sapiens: 4 reactions and 8 genes.

1. HMR_4174, EC 4.1.1.11, 4.1.1.15
   aspartate + H+ → beta-alanine + CO2  (cytosol)
   Genes: GAD1 or GAD2
   Evidence: PMID 10411630, 12887686, 1516767, 2878977, 6387051, 6707648

2. HMR_4330, EC 2.6.1.55, 2.6.1.19
   3-oxopropanoate + glutamate ⇌ AKG + beta-alanine  (mitochondria)
   Genes: ABAT
   Evidence: PMID 10447691, 23842, 3113494, 3132542, 4154214, 4719123, 7851425

3. HMR_4427, EC 3.4.13.3, 3.4.13.20
   carnosine + H2O → beta-alanine + histidine  (cytosol)
   Genes: CNDP2 or CNDP1
   Evidence: PMID 2334521, 4026801

4. HMR_4735, EC 4.2.1.17
   acrylyl-CoA + H2O ⇌ 3-hydroxypropionyl-CoA  (mitochondria)
   Genes: HADHA or EHHADH or ECHS1
   Evidence: PMID 10671535

Subsystem: Beta-alanine metabolism